# Biosynthesis of secondary metabolites - Pseudonocardia sp. EC080625-04 (part 1 of 3)
KEGG pathway psee01110
Organism: Pseudonocardia sp. EC080625-04 (Prokaryotes > Bacteria > Actinomycetota > Pseudonocardia)
Derived from the reference map by orthology, which does not show that the pathway is active here.
Class: Pathway map

[Valine/isoleucine biosynthesis, pyruvate => valine / 2-oxobutanoate => isoleucine (module M00019, complete in this genome)]
(1) Pyruvate <=> (S)-2-Acetolactate. (S)-2-Acetolactate + CO2 <=> 2 Pyruvate (R00226, EC 2.2.1.6). Catalysed by acetolactate synthase I/II/III large subunit: FRP1_03970, FRP1_13370, FRP1_14285, FRP1_15950; acetolactate synthase I/III small subunit: FRP1_03975.
(2) (S)-2-Acetolactate <=> 3-Hydroxy-3-methyl-2-oxobutanoic acid (R05071, EC 1.1.1.86). Catalysed by ketol-acid reductoisomerase: FRP1_03980.
(3) 3-Hydroxy-3-methyl-2-oxobutanoic acid <=> (R)-2,3-Dihydroxy-3-methylbutanoate. (R)-2,3-Dihydroxy-3-methylbutanoate + NADP+ <=> 3-Hydroxy-3-methyl-2-oxobutanoic acid + NADPH + H+ (R04440, EC 1.1.1.86). Catalysed by ketol-acid reductoisomerase: FRP1_03980.
  Alternative to steps 2-3: (S)-2-Acetolactate => (R)-2,3-Dihydroxy-3-methylbutanoate. (R)-2,3-Dihydroxy-3-methylbutanoate + NADP+ <=> (S)-2-Acetolactate + NADPH + H+ (R04439, EC 1.1.1.86). Catalysed by ketol-acid reductoisomerase: FRP1_03980.
(4) (R)-2,3-Dihydroxy-3-methylbutanoate <=> 3-Methyl-2-oxobutanoic acid. (R)-2,3-Dihydroxy-3-methylbutanoate <=> 3-Methyl-2-oxobutanoic acid + H2O (R04441, EC 4.2.1.9). Catalysed by dihydroxy-acid dehydratase: FRP1_03955, FRP1_08635.
(5) 3-Methyl-2-oxobutanoic acid <=> L-Valine. L-Valine + 2-Oxoglutarate <=> 3-Methyl-2-oxobutanoic acid + L-Glutamate (R01214, EC 2.6.1.42). Catalysed by branched-chain amino acid aminotransferase: FRP1_07320.
(6) New starting compound: 2-Oxobutanoate <=> (S)-2-Aceto-2-hydroxybutanoate. Pyruvate + 2-Oxobutanoate <=> (S)-2-Aceto-2-hydroxybutanoate + CO2 (R08648, EC 2.2.1.6). Catalysed by acetolactate synthase I/II/III large subunit: FRP1_03970, FRP1_13370, FRP1_14285, FRP1_15950; acetolactate synthase I/III small subunit: FRP1_03975.
(7) (S)-2-Aceto-2-hydroxybutanoate <=> (R)-3-Hydroxy-3-methyl-2-oxopentanoate (R05069, EC 1.1.1.86). Catalysed by ketol-acid reductoisomerase: FRP1_03980.
(8) (R)-3-Hydroxy-3-methyl-2-oxopentanoate <=> (R)-2,3-Dihydroxy-3-methylpentanoate. (R)-2,3-Dihydroxy-3-methylpentanoate + NADP+ <=> (R)-3-Hydroxy-3-methyl-2-oxopentanoate + NADPH + H+ (R05068, EC 1.1.1.86). Catalysed by ketol-acid reductoisomerase: FRP1_03980.
(9) (R)-2,3-Dihydroxy-3-methylpentanoate <=> (S)-3-Methyl-2-oxopentanoic acid. (R)-2,3-Dihydroxy-3-methylpentanoate <=> (S)-3-Methyl-2-oxopentanoic acid + H2O (R05070, EC 4.2.1.9). Catalysed by dihydroxy-acid dehydratase: FRP1_03955, FRP1_08635.
(10) (S)-3-Methyl-2-oxopentanoic acid <=> L-Isoleucine. L-Isoleucine + 2-Oxoglutarate <=> (S)-3-Methyl-2-oxopentanoic acid + L-Glutamate (R02199, EC 2.6.1.42). Catalysed by branched-chain amino acid aminotransferase: FRP1_07320.

[Histidine biosynthesis, PRPP => histidine (module M00026, complete in this genome)]
(1) 5-Phospho-alpha-D-ribose 1-diphosphate <=> 1-(5-Phospho-D-ribosyl)-ATP. 1-(5-Phospho-D-ribosyl)-ATP + Diphosphate <=> ATP + 5-Phospho-alpha-D-ribose 1-diphosphate (R01071, EC 2.4.2.17). Catalysed by ATP phosphoribosyltransferase: FRP1_12300.
(2) 1-(5-Phospho-D-ribosyl)-ATP <=> Phosphoribosyl-AMP. 1-(5-Phospho-D-ribosyl)-ATP + H2O <=> Phosphoribosyl-AMP + Diphosphate (R04035, EC 3.6.1.31). Catalysed by phosphoribosyl-ATP pyrophosphohydrolase: hisE (FRP1_12305).
(3) Phosphoribosyl-AMP <=> 5-(5-Phospho-D-ribosylaminoformimino)-1-(5-phosphoribosyl)-imidazole-4-carboxamide. Phosphoribosyl-AMP + H2O <=> 5-(5-Phospho-D-ribosylaminoformimino)-1-(5-phosphoribosyl)-imidazole-4-carboxamide (R04037, EC 3.5.4.19). Catalysed by phosphoribosyl-AMP cyclohydrolase: FRP1_15295.
(4) 5-(5-Phospho-D-ribosylaminoformimino)-1-(5-phosphoribosyl)-imidazole-4-carboxamide <=> N-(5'-Phospho-D-1'-ribulosylformimino)-5-amino-1-(5''-phospho-D-ribosyl)-4-imidazolecarboxamide (R04640, EC 5.3.1.16). Catalysed by phosphoribosyl isomerase A: FRP1_15305.
(5) N-(5'-Phospho-D-1'-ribulosylformimino)-5-amino-1-(5''-phospho-D-ribosyl)-4-imidazolecarboxamide <=> D-erythro-1-(Imidazol-4-yl)glycerol 3-phosphate. N-(5'-Phospho-D-1'-ribulosylformimino)-5-amino-1-(5''-phospho-D-ribosyl)-4-imidazolecarboxamide + L-Glutamine <=> D-erythro-1-(Imidazol-4-yl)glycerol 3-phosphate + 1-(5'-Phosphoribosyl)-5-amino-4-imidazolecarboxamide + L-Glutamate (R04558, EC 4.3.2.10). Catalysed by imidazole glycerol-phosphate synthase subunit HisF: FRP1_15300; imidazole glycerol-phosphate synthase subunit HisH: FRP1_15345.
(6) D-erythro-1-(Imidazol-4-yl)glycerol 3-phosphate <=> 3-(Imidazol-4-yl)-2-oxopropyl phosphate. D-erythro-1-(Imidazol-4-yl)glycerol 3-phosphate <=> 3-(Imidazol-4-yl)-2-oxopropyl phosphate + H2O (R03457, EC 4.2.1.19). Catalysed by imidazoleglycerol-phosphate dehydratase: FRP1_15370.
(7) 3-(Imidazol-4-yl)-2-oxopropyl phosphate <=> L-Histidinol phosphate. L-Histidinol phosphate + 2-Oxoglutarate <=> 3-(Imidazol-4-yl)-2-oxopropyl phosphate + L-Glutamate (R03243, EC 2.6.1.9). Catalysed by histidinol-phosphate aminotransferase: FRP1_14850, FRP1_15375, FRP1_25415.
(8) L-Histidinol phosphate <=> L-Histidinol. L-Histidinol phosphate + H2O <=> L-Histidinol + Orthophosphate (R03013, EC 3.1.3.15). Catalysed by histidinol-phosphatase: FRP1_02560.
(9) L-Histidinol <=> L-Histidinal. L-Histidinol + NAD+ <=> L-Histidinal + NADH + H+ (R03012, EC 1.1.1.23). Catalysed by histidinol dehydrogenase: FRP1_15380.
(10) L-Histidinal <=> L-Histidine. L-Histidinal + H2O + NAD+ <=> L-Histidine + NADH + H+ (R01163, EC 1.1.1.23). Catalysed by histidinol dehydrogenase: FRP1_15380.

[C5 isoprenoid biosynthesis, non-mevalonate pathway (module M00096, complete in this genome)]
(1) D-Glyceraldehyde 3-phosphate + Pyruvate <=> 1-Deoxy-D-xylulose 5-phosphate. Pyruvate + D-Glyceraldehyde 3-phosphate <=> 1-Deoxy-D-xylulose 5-phosphate + CO2 (R05636, EC 2.2.1.7). Catalysed by 1-deoxy-D-xylulose-5-phosphate synthase: FRP1_15080.
(2) 1-Deoxy-D-xylulose 5-phosphate <=> 2-C-Methyl-D-erythritol 4-phosphate. 2-C-Methyl-D-erythritol 4-phosphate + NADP+ <=> 1-Deoxy-D-xylulose 5-phosphate + NADPH + H+ (R05688, EC 1.1.1.267). Catalysed by 1-deoxy-D-xylulose-5-phosphate reductoisomerase: FRP1_18605.
(3) 2-C-Methyl-D-erythritol 4-phosphate <=> 4-(Cytidine 5'-diphospho)-2-C-methyl-D-erythritol. 2-C-Methyl-D-erythritol 4-phosphate + CTP <=> 4-(Cytidine 5'-diphospho)-2-C-methyl-D-erythritol + Diphosphate (R05633, EC 2.7.7.60). Catalysed by 2-C-methyl-D-erythritol 4-phosphate cytidylyltransferase: FRP1_28070.
(4) 4-(Cytidine 5'-diphospho)-2-C-methyl-D-erythritol <=> 2-Phospho-4-(cytidine 5'-diphospho)-2-C-methyl-D-erythritol. 4-(Cytidine 5'-diphospho)-2-C-methyl-D-erythritol + ATP <=> 2-Phospho-4-(cytidine 5'-diphospho)-2-C-methyl-D-erythritol + ADP (R05634, EC 2.7.1.148). Catalysed by 4-diphosphocytidyl-2-C-methyl-D-erythritol kinase: FRP1_22780.
(5) 2-Phospho-4-(cytidine 5'-diphospho)-2-C-methyl-D-erythritol <=> 2-C-Methyl-D-erythritol 2,4-cyclodiphosphate. 2-Phospho-4-(cytidine 5'-diphospho)-2-C-methyl-D-erythritol <=> 2-C-Methyl-D-erythritol 2,4-cyclodiphosphate + CMP (R05637, EC 4.6.1.12). Catalysed by 2-C-methyl-D-erythritol 2,4-cyclodiphosphate synthase: FRP1_28075.
(6) 2-C-Methyl-D-erythritol 2,4-cyclodiphosphate <=> 1-Hydroxy-2-methyl-2-butenyl 4-diphosphate. 2-C-Methyl-D-erythritol 2,4-cyclodiphosphate + 2 Reduced ferredoxin <=> 1-Hydroxy-2-methyl-2-butenyl 4-diphosphate + H2O + 2 Oxidized ferredoxin (R08689, EC 1.17.7.1). Catalysed by (E)-4-hydroxy-3-methylbut-2-enyl-diphosphate synthase: FRP1_18590. Alternatively: 1-Hydroxy-2-methyl-2-butenyl 4-diphosphate + H2O + Oxidized flavodoxin <=> 2-C-Methyl-D-erythritol 2,4-cyclodiphosphate + Reduced flavodoxin (R10859, EC 1.17.7.3). Catalysed by (E)-4-hydroxy-3-methylbut-2-enyl-diphosphate synthase: FRP1_18590.
(7) 1-Hydroxy-2-methyl-2-butenyl 4-diphosphate <=> Isopentenyl diphosphate. 1-Hydroxy-2-methyl-2-butenyl 4-diphosphate + 2 Reduced ferredoxin + 2 H+ <=> Isopentenyl diphosphate + 2 Oxidized ferredoxin + H2O (R05884, EC 1.17.7.4). Catalysed by 4-hydroxy-3-methylbut-2-en-1-yl diphosphate reductase: FRP1_22315.
(8) Isopentenyl diphosphate <=> Dimethylallyl diphosphate (R01123, EC 5.3.3.2). Catalysed by isopentenyl-diphosphate Delta-isomerase: FRP1_19285.

[Glyoxylate cycle (module M00012, complete in this genome)]
(1) Acetyl-CoA + Oxaloacetate <=> Citrate. Citrate + CoA <=> Acetyl-CoA + H2O + Oxaloacetate (R00351, EC 2.3.3.1, 2.3.3.5). Catalysed by citrate synthase: FRP1_00525, FRP1_00550, FRP1_11335, FRP1_19965, FRP1_23495, FRP1_23510.
(2) Citrate <=> cis-Aconitate. Citrate <=> cis-Aconitate + H2O (R01325, EC 4.2.1.3). Catalysed by aconitate hydratase: acnA (FRP1_09695).
(3) cis-Aconitate <=> Isocitrate. Isocitrate <=> cis-Aconitate + H2O (R01900, EC 4.2.1.3). Catalysed by aconitate hydratase: acnA.
(4) Isocitrate <=> Glyoxylate. Isocitrate <=> Succinate + Glyoxylate (R00479, EC 4.1.3.1). Catalysed by isocitrate/methylisocitrate lyase: FRP1_00520.
(5) Acetyl-CoA + Glyoxylate <=> (S)-Malate. (S)-Malate + CoA <=> Acetyl-CoA + H2O + Glyoxylate (R00472, EC 2.3.3.9). Catalysed by malate synthase: FRP1_19070.
(6) (S)-Malate <=> Oxaloacetate. (S)-Malate + NAD+ <=> Oxaloacetate + NADH + H+ (R00342, EC 1.1.1.37). Catalysed by malate dehydrogenase: FRP1_15150.

[Threonine biosynthesis, aspartate => homoserine => threonine (module M00018, complete in this genome)]
(1) L-Aspartate <=> 4-Phospho-L-aspartate. ATP + L-Aspartate <=> ADP + 4-Phospho-L-aspartate (R00480, EC 2.7.2.4). Catalysed by aspartate kinase: FRP1_24650.
(2) 4-Phospho-L-aspartate <=> L-Aspartate 4-semialdehyde. L-Aspartate 4-semialdehyde + Orthophosphate + NADP+ <=> 4-Phospho-L-aspartate + NADPH + H+ (R02291, EC 1.2.1.11). Catalysed by aspartate-semialdehyde dehydrogenase: FRP1_24645.
(3) L-Aspartate 4-semialdehyde <=> L-Homoserine. L-Homoserine + NAD+ <=> L-Aspartate 4-semialdehyde + NADH + H+ (R01773, EC 1.1.1.3). Catalysed by homoserine dehydrogenase: FRP1_03240. Alternatively: L-Homoserine + NADP+ <=> L-Aspartate 4-semialdehyde + NADPH + H+ (R01775, EC 1.1.1.3). Catalysed by homoserine dehydrogenase: FRP1_03240.
(4) L-Homoserine <=> O-Phospho-L-homoserine. ATP + L-Homoserine <=> ADP + O-Phospho-L-homoserine (R01771, EC 2.7.1.39). Catalysed by homoserine kinase: FRP1_03250.
(5) O-Phospho-L-homoserine <=> L-Threonine. O-Phospho-L-homoserine + H2O <=> L-Threonine + Orthophosphate (R01466, EC 4.2.3.1). Catalysed by threonine synthase: FRP1_03245, FRP1_06005, FRP1_16075.

[Lycopene biosynthesis, geranylgeranyl-PP => lycopene (module M00097, complete in this genome)]
(1) Geranylgeranyl diphosphate <=> Prephytoene diphosphate. 2 Geranylgeranyl diphosphate <=> Diphosphate + Prephytoene diphosphate (R02065, EC 2.5.1.32). Catalysed by 15-cis-phytoene synthase: FRP1_15675.
(2) Prephytoene diphosphate <=> 15-cis-Phytoene. Prephytoene diphosphate <=> Diphosphate + 15-cis-Phytoene (R04218, EC 2.5.1.32). Catalysed by 15-cis-phytoene synthase: FRP1_15675.
(3) 15-cis-Phytoene <=> 15,9'-dicis-Phytofluene. Reaction R09653. No gene is listed for this step.
(4) 15,9'-dicis-Phytofluene <=> 9,15,9'-tricis-zeta-Carotene. Reaction R09654. No gene is listed for this step.
(5) 9,15,9'-tricis-zeta-Carotene <=> 9,9'-dicis-zeta-Carotene. Reaction R09655. No gene is listed for this step.
(6) 9,9'-dicis-zeta-Carotene <=> 7,9,9'-tricis-Neurosporene. Reaction R09656. No gene is listed for this step.
(7) 7,9,9'-tricis-Neurosporene <=> 7,9,7',9'-tetracis-Lycopene. Reaction R09658. No gene is listed for this step.
(8) 7,9,7',9'-tetracis-Lycopene <=> Lycopene. Reaction R07512. No gene is listed for this step.
(9) From the product of step 2: 15-cis-Phytoene <=> all-trans-Phytofluene. 15-cis-Phytoene + Acceptor <=> all-trans-Phytofluene + Reduced acceptor (R09692, EC 1.3.99.28, 1.3.99.29, 1.3.99.31). Catalysed by phytoene desaturase: FRP1_15665.
(10) all-trans-Phytofluene <=> all-trans-zeta-Carotene. all-trans-Phytofluene + Acceptor <=> all-trans-zeta-Carotene + Reduced acceptor (R04787, EC 1.3.99.28, 1.3.99.29, 1.3.99.31). Catalysed by phytoene desaturase: FRP1_15665.
(11) all-trans-zeta-Carotene <=> all-trans-Neurosporene. all-trans-zeta-Carotene + Reduced acceptor + Oxygen <=> all-trans-Neurosporene + 2 H2O + Acceptor (R04798, EC 1.3.99.26, 1.3.99.28, 1.3.99.31). Catalysed by phytoene desaturase: FRP1_15665.
(12) all-trans-Neurosporene <=> Lycopene. all-trans-Neurosporene + Reduced acceptor + Oxygen <=> Lycopene + Acceptor + 2 H2O (R04800, EC 1.3.99.26, 1.3.99.31). Catalysed by phytoene desaturase: FRP1_15665.

[Pantothenate biosynthesis, valine/L-aspartate => pantothenate (module M00119, complete in this genome)]
(1) L-Valine <=> 3-Methyl-2-oxobutanoic acid. Reaction R01214 (FRP1_07320), as in step 5 of module M00019.
(2) 3-Methyl-2-oxobutanoic acid <=> 2-Dehydropantoate. 5,10-Methylenetetrahydrofolate + 3-Methyl-2-oxobutanoic acid + H2O <=> Tetrahydrofolate + 2-Dehydropantoate (R01226, EC 2.1.2.11). Catalysed by 3-methyl-2-oxobutanoate hydroxymethyltransferase: FRP1_15825.
(3) 2-Dehydropantoate <=> (R)-Pantoate. (R)-Pantoate + NADP+ <=> 2-Dehydropantoate + NADPH + H+ (R02472, EC 1.1.1.169). Catalysed by 2-dehydropantoate 2-reductase: FRP1_26875.
(4) New starting compound: L-Aspartate <=> beta-Alanine. L-Aspartate <=> beta-Alanine + CO2 (R00489, EC 4.1.1.11). Catalysed by aspartate 1-decarboxylase: FRP1_17765, FRP1_27970.
(5) (R)-Pantoate + beta-Alanine <=> Pantothenate. ATP + (R)-Pantoate + beta-Alanine <=> AMP + Diphosphate + Pantothenate (R02473, EC 6.3.2.1). Catalysed by pantoate--beta-alanine ligase: FRP1_27965.

[Leucine biosynthesis, 2-oxoisovalerate => 2-oxoisocaproate (module M00432, complete in this genome)]
(1) 3-Methyl-2-oxobutanoic acid + Acetyl-CoA <=> alpha-Isopropylmalate. alpha-Isopropylmalate + CoA <=> Acetyl-CoA + 3-Methyl-2-oxobutanoic acid + H2O (R01213, EC 2.3.3.13). Catalysed by 2-isopropylmalate synthase: FRP1_24665.
(2) alpha-Isopropylmalate <=> (2R,3S)-3-Isopropylmalate. alpha-Isopropylmalate <=> 2-Isopropylmaleate + H2O (R03968, EC 4.2.1.33). Catalysed by 3-isopropylmalate/(R)-2-methylmalate dehydratase large subunit: FRP1_04045, FRP1_14355; 3-isopropylmalate/(R)-2-methylmalate dehydratase small subunit: FRP1_04050, FRP1_14350. Then: (2R,3S)-3-Isopropylmalate <=> 2-Isopropylmaleate + H2O (R04001, EC 4.2.1.33). Catalysed by 3-isopropylmalate/(R)-2-methylmalate dehydratase large subunit: FRP1_04045, FRP1_14355; 3-isopropylmalate/(R)-2-methylmalate dehydratase small subunit: FRP1_04050, FRP1_14350.
(3) (2R,3S)-3-Isopropylmalate => 4-Methyl-2-oxopentanoate. (2R,3S)-3-Isopropylmalate + NAD+ <=> (2S)-2-Isopropyl-3-oxosuccinate + NADH + H+ (R04426, EC 1.1.1.85). Catalysed by 3-isopropylmalate dehydrogenase: FRP1_03995. Then: 4-Methyl-2-oxopentanoate + CO2 <=> (2S)-2-Isopropyl-3-oxosuccinate (R01652). Non-enzymatic.

[C10-C20 isoprenoid biosynthesis, bacteria (module M00364, complete in this genome)]
(1) Dimethylallyl diphosphate + Isopentenyl diphosphate <=> Geranyl diphosphate. Dimethylallyl diphosphate + Isopentenyl diphosphate <=> Diphosphate + Geranyl diphosphate (R01658, EC 2.5.1.1). Catalysed by geranylgeranyl diphosphate synthase, type I: FRP1_10375, FRP1_15660.
(2) Geranyl diphosphate + Isopentenyl diphosphate <=> trans,trans-Farnesyl diphosphate. Geranyl diphosphate + Isopentenyl diphosphate <=> Diphosphate + trans,trans-Farnesyl diphosphate (R02003, EC 2.5.1.10). Catalysed by geranylgeranyl diphosphate synthase, type I: FRP1_10375, FRP1_15660.
(3) trans,trans-Farnesyl diphosphate + Isopentenyl diphosphate <=> Geranylgeranyl diphosphate. trans,trans-Farnesyl diphosphate + Isopentenyl diphosphate <=> Diphosphate + Geranylgeranyl diphosphate (R02061, EC 2.5.1.29). Catalysed by geranylgeranyl diphosphate synthase, type I: FRP1_10375, FRP1_15660.

[Riboflavin biosynthesis, plants and bacteria, GTP => riboflavin/FMN/FAD (module M00125, partly present)]
(1) GTP <=> 2,5-Diamino-6-(5-phospho-D-ribosylamino)pyrimidin-4(3H)-one. GTP + 4 H2O <=> Formate + 2,5-Diamino-6-(5-phospho-D-ribosylamino)pyrimidin-4(3H)-one + 2 Orthophosphate (R00425, EC 3.5.4.25). Catalysed by GTP cyclohydrolase II: FRP1_25025; 3,4-dihydroxy 2-butanone 4-phosphate synthase / GTP cyclohydrolase II: FRP1_09340.
(2) 2,5-Diamino-6-(5-phospho-D-ribosylamino)pyrimidin-4(3H)-one <=> 5-Amino-6-(5'-phosphoribosylamino)uracil. 2,5-Diamino-6-(5-phospho-D-ribosylamino)pyrimidin-4(3H)-one + H2O <=> 5-Amino-6-(5'-phosphoribosylamino)uracil + Ammonia (R03459, EC 3.5.4.26). Catalysed by diaminohydroxyphosphoribosylaminopyrimidine deaminase / 5-amino-6-(5-phosphoribosylamino)uracil reductase: FRP1_09330.
(3) 5-Amino-6-(5'-phosphoribosylamino)uracil <=> 5-Amino-6-(5'-phospho-D-ribitylamino)uracil. 5-Amino-6-(5'-phospho-D-ribitylamino)uracil + NADP+ <=> 5-Amino-6-(5'-phosphoribosylamino)uracil + NADPH + H+ (R03458, EC 1.1.1.193). Catalysed by diaminohydroxyphosphoribosylaminopyrimidine deaminase / 5-amino-6-(5-phosphoribosylamino)uracil reductase: FRP1_09330.
(4) 5-Amino-6-(5'-phospho-D-ribitylamino)uracil <=> 5-Amino-6-(1-D-ribitylamino)uracil. Reaction R07280. No gene is listed for this step.
(5) New starting compound: D-Ribulose 5-phosphate <=> L-3,4-Dihydroxybutan-2-one 4-phosphate. D-Ribulose 5-phosphate <=> L-3,4-Dihydroxybutan-2-one 4-phosphate + Formate (R07281, EC 4.1.99.12). Catalysed by 3,4-dihydroxy 2-butanone 4-phosphate synthase / GTP cyclohydrolase II: FRP1_09340.
(6) 5-Amino-6-(1-D-ribitylamino)uracil + L-3,4-Dihydroxybutan-2-one 4-phosphate <=> 6,7-Dimethyl-8-(D-ribityl)lumazine. 5-Amino-6-(1-D-ribitylamino)uracil + L-3,4-Dihydroxybutan-2-one 4-phosphate <=> 6,7-Dimethyl-8-(D-ribityl)lumazine + 2 H2O + Orthophosphate (R04457, EC 2.5.1.78). Catalysed by 6,7-dimethyl-8-ribityllumazine synthase: FRP1_09345.
(7) 6,7-Dimethyl-8-(D-ribityl)lumazine <=> Riboflavin. 2 6,7-Dimethyl-8-(D-ribityl)lumazine <=> Riboflavin + 5-Amino-6-(1-D-ribitylamino)uracil (R00066, EC 2.5.1.9). Catalysed by riboflavin synthase: FRP1_09335.
(8) Riboflavin <=> FMN. ATP + Riboflavin <=> ADP + FMN (R00549, EC 2.7.1.26). Catalysed by riboflavin kinase / FMN adenylyltransferase: FRP1_18375.
(9) FMN <=> FAD. ATP + FMN <=> Diphosphate + FAD (R00161, EC 2.7.7.2). Catalysed by riboflavin kinase / FMN adenylyltransferase: FRP1_18375.

[Photorespiration (module M00532, partly present)]
(1) D-Ribulose 1,5-bisphosphate <=> 2-Phosphoglycolate + 3-Phospho-D-glycerate. D-Ribulose 1,5-bisphosphate + Oxygen <=> 3-Phospho-D-glycerate + 2-Phosphoglycolate (R03140, EC 4.1.1.39). Catalysed by ribulose-bisphosphate carboxylase large chain: rbcL (FRP1_03415); ribulose-bisphosphate carboxylase small chain: FRP1_03410.
(2) 2-Phosphoglycolate <=> Glycolate. 2-Phosphoglycolate + H2O <=> Glycolate + Orthophosphate (R01334, EC 3.1.3.18). Catalysed by phosphoglycolate phosphatase: FRP1_07135, FRP1_14700.
(3) Glycolate + Oxygen <=> Glyoxylate + Hydrogen peroxide (R00475, EC 1.1.3.15). Catalysed by glycolate dehydrogenase FAD-linked subunit: FRP1_19075, FRP1_19330; glycolate dehydrogenase FAD-binding subunit: FRP1_19080; glycolate dehydrogenase iron-sulfur subunit: FRP1_19085.
(4) Hydrogen peroxide <=> Oxygen. 2 Hydrogen peroxide <=> Oxygen + 2 H2O (R00009, EC 1.11.1.6). Catalysed by catalase: FRP1_24630.
(5) From the product of step 3: Glyoxylate + L-Glutamate <=> 2-Oxoglutarate + Glycine. Glycine + 2-Oxoglutarate <=> Glyoxylate + L-Glutamate (R00372, EC 2.6.1.44, 2.6.1.-). Catalysed by alanine-glyoxylate transaminase / serine-glyoxylate transaminase / serine-pyruvate transaminase: FRP1_06960; 2-aminoadipate transaminase: FRP1_26425.
  Alternative to step 5: Glyoxylate => Glycine. L-Alanine + Glyoxylate <=> Pyruvate + Glycine (R00369, EC 2.6.1.44, 2.6.1.-). Catalysed by alanine-glyoxylate transaminase / serine-glyoxylate transaminase / serine-pyruvate transaminase: FRP1_06960; 2-aminoadipate transaminase: FRP1_26425.
(6) Glycine <=> L-Serine. 5,10-Methylenetetrahydrofolate + Glycine + H2O <=> Tetrahydrofolate + L-Serine (R00945, EC 2.1.2.1). Catalysed by glycine hydroxymethyltransferase: FRP1_03280, FRP1_29015.
(7) L-Serine + Glyoxylate <=> Hydroxypyruvate + Glycine (R00588, EC 2.6.1.45). Catalysed by alanine-glyoxylate transaminase / serine-glyoxylate transaminase / serine-pyruvate transaminase: FRP1_06960.
(8) Hydroxypyruvate <=> D-Glycerate. Reaction R01388 or R01392. No gene is listed for this step.
(9) D-Glycerate <=> 3-Phospho-D-glycerate. Reaction R01514. No gene is listed for this step.
(10) From the product of step 7: Glycine <=> Ammonia. Glycine + Tetrahydrofolate + NAD+ <=> 5,10-Methylenetetrahydrofolate + Ammonia + CO2 + NADH + H+ (R01221, EC 1.4.1.27). Catalysed by dihydrolipoyl dehydrogenase: FRP1_07285, FRP1_12215; glycine cleavage system T protein (aminomethyltransferase): FRP1_07315; glycine cleavage system H protein: FRP1_10960.

[Lysine biosynthesis, DAP aminotransferase pathway, aspartate => lysine (module M00527, partly present)]
(1) L-Aspartate <=> 4-Phospho-L-aspartate. Reaction R00480 (FRP1_24650), as in step 1 of module M00018.
(2) 4-Phospho-L-aspartate <=> L-Aspartate 4-semialdehyde. Reaction R02291 (FRP1_24645), as in step 2 of module M00018.
(3) L-Aspartate 4-semialdehyde <=> (2S,4S)-4-Hydroxy-2,3,4,5-tetrahydrodipicolinate. L-Aspartate 4-semialdehyde + Pyruvate <=> (2S,4S)-4-Hydroxy-2,3,4,5-tetrahydrodipicolinate + H2O (R10147, EC 4.3.3.7). Catalysed by 4-hydroxy-tetrahydrodipicolinate synthase: FRP1_05550, FRP1_17585, FRP1_18280.
(4) (2S,4S)-4-Hydroxy-2,3,4,5-tetrahydrodipicolinate <=> 2,3,4,5-Tetrahydrodipicolinate. 2,3,4,5-Tetrahydrodipicolinate + NAD+ + H2O <=> (2S,4S)-4-Hydroxy-2,3,4,5-tetrahydrodipicolinate + NADH + H+ (R04198, EC 1.17.1.8). Catalysed by 4-hydroxy-tetrahydrodipicolinate reductase: FRP1_18340. Alternatively: 2,3,4,5-Tetrahydrodipicolinate + NADP+ + H2O <=> (2S,4S)-4-Hydroxy-2,3,4,5-tetrahydrodipicolinate + NADPH + H+ (R04199, EC 1.17.1.8). Catalysed by 4-hydroxy-tetrahydrodipicolinate reductase: FRP1_18340.
(5) 2,3,4,5-Tetrahydrodipicolinate <=> LL-2,6-Diaminoheptanedioate. Reaction R07613. No gene is listed for this step.
(6) LL-2,6-Diaminoheptanedioate <=> meso-2,6-Diaminoheptanedioate (R02735, EC 5.1.1.7). Catalysed by diaminopimelate epimerase: FRP1_18035.
(7) meso-2,6-Diaminoheptanedioate <=> L-Lysine. meso-2,6-Diaminoheptanedioate <=> L-Lysine + CO2 (R00451, EC 4.1.1.20). Catalysed by diaminopimelate decarboxylase: FRP1_03235, FRP1_03675.

[Menaquinone biosynthesis, chorismate (+ polyprenyl-PP) => menaquinol (module M00116, partly present)]
(1) Chorismate <=> Isochorismate (R01717, EC 5.4.4.2). Catalysed by isochorismate synthase: FRP1_00455; menaquinone-specific isochorismate synthase: FRP1_01235.
(2) Isochorismate <=> 2-Succinyl-5-enolpyruvyl-6-hydroxy-3-cyclohexene-1-carboxylate. Isochorismate + 2-Oxoglutarate <=> 2-Succinyl-5-enolpyruvyl-6-hydroxy-3-cyclohexene-1-carboxylate + CO2 (R08165, EC 2.2.1.9). Catalysed by 2-succinyl-5-enolpyruvyl-6-hydroxy-3-cyclohexene-1-carboxylate synthase: FRP1_01230.
(3) 2-Succinyl-5-enolpyruvyl-6-hydroxy-3-cyclohexene-1-carboxylate <=> (1R,6R)-6-Hydroxy-2-succinylcyclohexa-2,4-diene-1-carboxylate. Reaction R08166. No gene is listed for this step.
(4) (1R,6R)-6-Hydroxy-2-succinylcyclohexa-2,4-diene-1-carboxylate <=> 2-Succinylbenzoate. 2-Succinylbenzoate + H2O <=> (1R,6R)-6-Hydroxy-2-succinylcyclohexa-2,4-diene-1-carboxylate (R04031, EC 4.2.1.113). Catalysed by o-succinylbenzoate synthase: FRP1_19405.
(5) 2-Succinylbenzoate <=> 2-Succinylbenzoyl-CoA. ATP + 2-Succinylbenzoate + CoA <=> AMP + Diphosphate + 2-Succinylbenzoyl-CoA (R04030, EC 6.2.1.26). Catalysed by o-succinylbenzoate---CoA ligase: FRP1_01165.
(6) 2-Succinylbenzoyl-CoA <=> 1,4-Dihydroxy-2-naphthoyl-CoA. 2-Succinylbenzoyl-CoA <=> 1,4-Dihydroxy-2-naphthoyl-CoA + H2O (R07263, EC 4.1.3.36). Catalysed by naphthoate synthase: FRP1_01175.
(7) 1,4-Dihydroxy-2-naphthoyl-CoA <=> 1,4-Dihydroxy-2-naphthoate. Reaction R07262. No gene is listed for this step.
(8) 1,4-Dihydroxy-2-naphthoate + all-trans-Polyprenyl diphosphate <=> Demethylmenaquinol. all-trans-Polyprenyl diphosphate + 1,4-Dihydroxy-2-naphthoate <=> Demethylmenaquinol + Diphosphate + CO2 (R10757, EC 2.5.1.74). Catalysed by 1,4-dihydroxy-2-naphthoate polyprenyltransferase: FRP1_01155.
(9) Demethylmenaquinol <=> Menaquinol. Demethylmenaquinol + S-Adenosyl-L-methionine <=> Menaquinol + S-Adenosyl-L-homocysteine (R09736, EC 2.1.1.163). Catalysed by demethylmenaquinone methyltransferase / 2-methoxy-6-polyprenyl-1,4-benzoquinol methylase: FRP1_01260.

[Heme biosynthesis, plants and bacteria, glutamate => heme (module M00121, partly present)]
(1) L-Glutamate <=> L-Glutamyl-tRNA(Glu). tRNA(Glu) + L-Glutamate + ATP <=> L-Glutamyl-tRNA(Glu) + Diphosphate + AMP (R05578, EC 6.1.1.17). Catalysed by glutamyl-tRNA synthetase: FRP1_04005.
(2) L-Glutamyl-tRNA(Glu) <=> (S)-4-Amino-5-oxopentanoate. Reaction R04109. No gene is listed for this step.
(3) (S)-4-Amino-5-oxopentanoate <=> 5-Aminolevulinate. 5-Aminolevulinate <=> (S)-4-Amino-5-oxopentanoate (R02272, EC 5.4.3.8). Catalysed by glutamate-1-semialdehyde 2,1-aminomutase: FRP1_01090.
(4) 5-Aminolevulinate <=> Porphobilinogen. 2 5-Aminolevulinate <=> Porphobilinogen + 2 H2O (R00036, EC 4.2.1.24). Catalysed by porphobilinogen synthase: FRP1_01080.
(5) Porphobilinogen <=> Hydroxymethylbilane. 4 Porphobilinogen + H2O <=> Hydroxymethylbilane + 4 Ammonia (R00084, EC 2.5.1.61). Catalysed by hydroxymethylbilane synthase: FRP1_01070.
(6) Hydroxymethylbilane <=> Uroporphyrinogen III. Hydroxymethylbilane <=> Uroporphyrinogen III + H2O (R03165, EC 4.2.1.75). Catalysed by uroporphyrinogen-III synthase: FRP1_21630; uroporphyrinogen III methyltransferase / synthase: FRP1_01075.
(7) Uroporphyrinogen III <=> Coproporphyrinogen III. Uroporphyrinogen III <=> Coproporphyrinogen III + 4 CO2 (R03197, EC 4.1.1.37). Catalysed by uroporphyrinogen decarboxylase: FRP1_15050.
(8) Coproporphyrinogen III <=> Protoporphyrinogen IX. Reaction R03220 or R06895. No gene is listed for this step.
(9) Protoporphyrinogen IX => Protoporphyrin. Reaction R03222 or R09489 or R12605. No gene is listed for this step.
(10) Protoporphyrin <=> Heme. Protoporphyrin + Fe2+ <=> Heme + 2 H+ (R00310, EC 4.98.1.1). Catalysed by protoporphyrin/coproporphyrin ferrochelatase: FRP1_12605.

[Siroheme biosynthesis, glutamyl-tRNA => siroheme (module M00846, partly present)]
(1) L-Glutamyl-tRNA(Glu) <=> (S)-4-Amino-5-oxopentanoate. Reaction R04109. No gene is listed for this step.
(2) (S)-4-Amino-5-oxopentanoate <=> 5-Aminolevulinate. Reaction R02272 (FRP1_01090), as in step 3 of module M00121.
(3) 5-Aminolevulinate <=> Porphobilinogen. Reaction R00036 (FRP1_01080), as in step 4 of module M00121.
(4) Porphobilinogen <=> Hydroxymethylbilane. Reaction R00084 (FRP1_01070), as in step 5 of module M00121.
(5) Hydroxymethylbilane <=> Uroporphyrinogen III. Reaction R03165 (FRP1_21630, FRP1_01075), as in step 6 of module M00121.
(6) Uroporphyrinogen III <=> Precorrin 2. 2 S-Adenosyl-L-methionine + Uroporphyrinogen III <=> 2 S-Adenosyl-L-homocysteine + Precorrin 2 (R03194, EC 2.1.1.107). Catalysed by uroporphyrin-III C-methyltransferase / precorrin-2 dehydrogenase / sirohydrochlorin ferrochelatase: FRP1_07075; uroporphyrinogen III methyltransferase / synthase: FRP1_01075.
(7) Precorrin 2 <=> Sirohydrochlorin. Precorrin 2 + NAD+ <=> Sirohydrochlorin + NADH + H+ (R03947, EC 1.3.1.76). Catalysed by uroporphyrin-III C-methyltransferase / precorrin-2 dehydrogenase / sirohydrochlorin ferrochelatase: FRP1_07075.
(8) Sirohydrochlorin <=> Siroheme. Siroheme + 2 H+ <=> Fe2+ + Sirohydrochlorin (R02864, EC 4.99.1.4). Catalysed by uroporphyrin-III C-methyltransferase / precorrin-2 dehydrogenase / sirohydrochlorin ferrochelatase: FRP1_07075.

[Tryptophan biosynthesis, chorismate => tryptophan (module M00023, partly present)]
(1) Chorismate <=> Anthranilate. Chorismate + Ammonia <=> Anthranilate + Pyruvate + H2O (R00985, EC 4.1.3.27). Catalysed by anthranilate synthase component I: FRP1_15275. Alternatively: Chorismate + L-Glutamine <=> Anthranilate + Pyruvate + L-Glutamate (R00986, EC 4.1.3.27). Catalysed by anthranilate synthase component I: FRP1_15275.
(2) Anthranilate <=> N-(5-Phospho-D-ribosyl)anthranilate. N-(5-Phospho-D-ribosyl)anthranilate + Diphosphate <=> Anthranilate + 5-Phospho-alpha-D-ribose 1-diphosphate (R01073, EC 2.4.2.18). Catalysed by anthranilate phosphoribosyltransferase: FRP1_07190.
(3) N-(5-Phospho-D-ribosyl)anthranilate <=> 1-(2-Carboxyphenylamino)-1-deoxy-D-ribulose 5-phosphate (R03509, EC 5.3.1.24). Catalysed by phosphoribosylanthranilate isomerase: FRP1_05165; phosphoribosyl isomerase A: FRP1_15305.
(4) 1-(2-Carboxyphenylamino)-1-deoxy-D-ribulose 5-phosphate <=> Indoleglycerol phosphate. 1-(2-Carboxyphenylamino)-1-deoxy-D-ribulose 5-phosphate <=> Indoleglycerol phosphate + CO2 + H2O (R03508, EC 4.1.1.48). Catalysed by indole-3-glycerol phosphate synthase: FRP1_15265.
(5) Indoleglycerol phosphate <=> L-Tryptophan. L-Serine + Indoleglycerol phosphate <=> L-Tryptophan + D-Glyceraldehyde 3-phosphate + H2O (R02722, EC 4.2.1.20). Catalysed by tryptophan synthase alpha chain: FRP1_25050; tryptophan synthase beta chain: FRP1_25055; tryptophan synthase beta chain: FRP1_09415.

[Ornithine-ammonia cycle (module M00978, partly present)]
(1) Ammonia <=> L-Glutamine. ATP + L-Glutamate + Ammonia <=> ADP + Orthophosphate + L-Glutamine (R00253, EC 6.3.1.2). Catalysed by glutamine synthetase: FRP1_12430, FRP1_15765, FRP1_15815.
(2) L-Glutamine <=> Carbamoyl phosphate. 2 ATP + L-Glutamine + HCO3- + H2O <=> 2 ADP + Orthophosphate + L-Glutamate + Carbamoyl phosphate (R00575, EC 6.3.5.5). Catalysed by carbamoyl-phosphate synthase large subunit: carB (FRP1_09265).
(3) Carbamoyl phosphate <=> L-Citrulline. Carbamoyl phosphate + L-Ornithine <=> Orthophosphate + L-Citrulline (R01398, EC 2.1.3.3). Catalysed by ornithine carbamoyltransferase: FRP1_13820.
(4) L-Citrulline <=> N-(L-Arginino)succinate. ATP + L-Citrulline + L-Aspartate <=> AMP + Diphosphate + N-(L-Arginino)succinate (R01954, EC 6.3.4.5). Catalysed by argininosuccinate synthase: FRP1_02045.
(5) N-(L-Arginino)succinate <=> L-Arginine. N-(L-Arginino)succinate <=> Fumarate + L-Arginine (R01086, EC 4.3.2.1). Catalysed by argininosuccinate lyase: FRP1_13810.
(6) L-Arginine <=> CO2 + Ammonia. L-Arginine + 2 H2O <=> L-Ornithine + CO2 + 2 Ammonia (R13308, EC 3.5.3.27). Catalysed by arginine dihydrolase: FRP1_00965, FRP1_28995.

[Shikimate pathway, phosphoenolpyruvate + erythrose-4P => chorismate (module M00022, partly present)]
(1) Phosphoenolpyruvate + D-Erythrose 4-phosphate <=> 2-Dehydro-3-deoxy-D-arabino-heptonate 7-phosphate. Phosphoenolpyruvate + D-Erythrose 4-phosphate + H2O <=> 2-Dehydro-3-deoxy-D-arabino-heptonate 7-phosphate + Orthophosphate (R01826, EC 2.5.1.54). Catalysed by 3-deoxy-7-phosphoheptulonate synthase: FRP1_15710, FRP1_22190, FRP1_29555.
